L-phenylalanine biosynthesis I in an organism or community that the file does not name
Subsystem of SRR22360830_bin.16 (ParkinsonLab/Chicken_microbiome), a genome-scale metabolic model of an organism or community that the file does not name. It holds 3 reactions and 1 gene.

1. L-Tryptophan:2-oxoglutarate aminotransferase (rxn00483_c0), EC 2.6.1.1, 2.6.1.57, 2.6.1.27
   2-Oxoglutarate + L-Tryptophan <=> L-Glutamate + Indolepyruvate  (cytosol)
   Genes: k141_25292_2_925

2. L-Phenylalanine:2-oxoglutarate aminotransferase (rxn00493_c0), EC 2.6.1.1, 2.6.1.57, 2.6.1.27
   2-Oxoglutarate + L-Phenylalanine <=> L-Glutamate + Phenylpyruvate  (cytosol)
   Genes: k141_25292_2_925

3. 5-Hydroxy-L-tryptophan:2-oxoglutarate aminotransferase (rxn01947_c0), EC 2.6.1.1, 2.6.1.57, 2.6.1.27
   2-Oxoglutarate + 5-Hydroxy-L-tryptophan <=> L-Glutamate + 5-Hydroxyindolepyruvate  (cytosol)
   Genes: k141_25292_2_925